One subsystem of reduced_model_CF_WT_P2_Bio143 (LewisLabUCSD/iCHO3K), a genome-scale metabolic model of an organism or community that the file does not name: 12 reactions and 16 genes.

reaction | equation | compartment | EC | gene rule | PMID
GapFill-R07034 | 2 reduced glutathione + 5-hydroperoxy-6-trans-8,11,14-cis-eicosatetraenoate <=> h2o + oxidized glutathione + 5(s)-hete | cytosol | - | Gpx2 or Gpx7 or Gpx3 or Gpx6 or Gpx5 or Gpx1 or Gpx8 | -
RE3475 | o2 + 2 5(s)-hete => 2 5,15-dihete | cytosol | - | Alox15 | -
RE3476 | NADP+ + 5(s)-hete <=> H+ + NADPH + 5-oxo-(6e,8z,11z,14z)-eicosatetraenoic acid | cytosol | - | Chcr2 or LOC100752270 or Chcr1 | -
Carbonyl Reductase (NADPH) | NADP+ + 5,12-dihydroxy-6,8,10,14-eicosatetraenoic acid <=> H+ + NADPH + 5-oxo-(6e,8z,11z,14z)-eicosatetraenoic acid | cytosol | - | LOC100771290 or Cbr3 | -
RE3526 | o2 + 2 5-oxo-(6e,8z,11z,14z)-eicosatetraenoic acid => 2 5-oxo-12(s)-hydroxy-eicosa-6e,8z,10e,14z-tetraenoate | cytosol | - | Alox12 | -
RE3470 | NADP+ + 5,12-dihydroxy-6,8,10,14-eicosatetraenoic acid <=> H+ + NADPH + 5-oxo-12(s)-hydroxy-eicosa-6e,8z,10e,14z-tetraenoate | cytosol | - | Chcr2 or LOC100752270 or Chcr1 | -
Arachidonate:Oxygen 12-Oxidoreductase | o2 + arachidonic acid => 12(S)-HPETE | endoplasmic reticulum | - | Alox12 | -
Glutathione Peroxidase | 12(S)-HPETE <=> (5z,9e,14z)-(8xi,11r,12s)-11,12-epoxy-8-hydroxyicosa-5,9,14-trienoate | endoplasmic reticulum | - | Gpx7 or Prdx6 or Gpx8 or Gpx4 or Gpx2 or Gpx6 or Gpx3 or Gpx5 or Gpx1 | -
Arachidonate:Oxygen 12-Oxidoreductase | o2 + arachidonic acid => 12(S)-HPETE | peroxisome | - | Alox12 | -
Glutathione Peroxidase | 12(S)-HPETE <=> (5z,9e,14z)-(8xi,11r,12s)-11,12-epoxy-8-hydroxyicosa-5,9,14-trienoate | peroxisome | - | Gpx7 or Prdx6 or Gpx8 or Gpx4 or Gpx2 or Gpx6 or Gpx3 or Gpx5 or Gpx1 | -
RE3520 | 12(S)-HPETE <=> (5z,9e,14z)-(8xi,11r,12s)-11,12-epoxy-8-hydroxyicosa-5,9,14-trienoate | cytosol | - | Gpx4 | -
RE3520 | 12(S)-HPETE <=> (5z,9e,14z)-(8xi,11r,12s)-11,12-epoxy-8-hydroxyicosa-5,9,14-trienoate | extracellular space | - | Gpx5 or Gpx6 or Gpx7 or Gpx3 | -

Genes: Gpx2, Gpx7, Gpx3, Gpx6, Gpx5, Gpx1, Gpx8, LOC100771290, Cbr3, Alox12, Prdx6, Gpx4, Chcr2, LOC100752270, Chcr1, Alox15

Subsystem: ARACHIDONIC ACID METABOLISM